Ruminococcus gnavus ATCC 29149 (cgj-tang/MAMBO_MCMC_run): Transport
Organism: Mediterraneibacter gnavus ATCC 29149
54 reactions and 91 genes.
The model file names no subsystems; reactions are grouped by the subsystem or pathway that their identifiers have in BiGG, VMH, KEGG or MetaCyc, so a group may be only a fragment of its pathway.

1. N-Acetyl-D-glucosamine transport via PEP:Pyr PTS (ACGApts), EC 2.7.1.69
   N-acetyl-D-glucosamine [extracellular] + Phosphoenolpyruvate [cytosol] -> N-acetyl-D-glucosamine 6-phosphate(2-) [cytosol] + pyruvate [cytosol]
   Genes: (0000000.0.peg.2456 and 0000000.0.peg.2649 and 0000000.0.peg.293 and 0000000.0.peg.294 and 0000000.0.peg.3067) or (0000000.0.peg.2456 and 0000000.0.peg.2649 and 0000000.0.peg.3067) or (0000000.0.peg.2649 and 0000000.0.peg.293 and 0000000.0.peg.294) or (0000000.0.peg.2649 and 0000000.0.peg.293 and 0000000.0.peg.3067) or (0000000.0.peg.2649 and 0000000.0.peg.3067)

2. arbutin transport via PEP:Pyr PTS (ARBTpts)
   Arbutin [extracellular] + Phosphoenolpyruvate [cytosol] -> Arbutin 6-phosphate [cytosol] + pyruvate [cytosol]
   Genes: 0000000.0.peg.2135 or 0000000.0.peg.2135 or 0000000.0.peg.2135 or 0000000.0.peg.2251 or 0000000.0.peg.2251 or 0000000.0.peg.2251 or 0000000.0.peg.2279 or 0000000.0.peg.2279 or 0000000.0.peg.2279 or (0000000.0.peg.2367 and 0000000.0.peg.2368) or 0000000.0.peg.2648 or 0000000.0.peg.2648 or 0000000.0.peg.2648 or 0000000.0.peg.719 or 0000000.0.peg.719 or 0000000.0.peg.719 or 0000000.0.peg.919 or 0000000.0.peg.919 or 0000000.0.peg.919

3. L-arabinose transport via ABC system (ARBabc), EC 3.6.3.17
   L-arabinose [extracellular] + ATP [cytosol] + H2O [cytosol] -> ADP [cytosol] + L-arabinose [cytosol] + H+ [cytosol] + phosphate [cytosol]
   Genes: (0000000.0.peg.2390 and 0000000.0.peg.2391 and 0000000.0.peg.3139 and 0000000.0.peg.3330 and 0000000.0.peg.3335) or 0000000.0.peg.2637 or (0000000.0.peg.3136 and 0000000.0.peg.3138 and 0000000.0.peg.3139)

4. L-asparagine reversible transport via proton symport (ASNt2r)
   L-asparagine [extracellular] + H+ [extracellular] <-> L-asparagine [cytosol] + H+ [cytosol]

5. L-aspartate reversible transport via proton symport (ASPt2r)
   L-aspartate(1-) [extracellular] + H+ [extracellular] <-> L-aspartate(1-) [cytosol] + H+ [cytosol]

6. cadmium transport out via ABC system (CD2abc1), EC 3.6.3.3, 3.6.3.46
   ATP [cytosol] + Cadmium [cytosol] + H2O [cytosol] -> ADP [cytosol] + Cadmium [extracellular] + H+ [cytosol] + phosphate [cytosol]
   Genes: 0000000.0.peg.3174 or 0000000.0.peg.3185 or 0000000.0.peg.780 or (0000000.0.peg.842 and 0000000.0.peg.844)

7. cobalt transport in/out via permease (no H+) (COBALTt5)
   Co2+ [cytosol] <-> Co2+ [extracellular]
   Genes: 0000000.0.peg.1869

8. chromate transport out via proton antiport (CRO4t3)
   chromate [cytosol] + H+ [extracellular] <-> chromate [extracellular] + H+ [cytosol]
   Genes: 0000000.0.peg.1045

9. iron (II) transport via ABC system (FE2abc)
   ATP [cytosol] + Fe2+ [extracellular] + H2O [cytosol] -> ADP [cytosol] + Fe2+ [cytosol] + H+ [cytosol] + phosphate [cytosol]
   Genes: 0000000.0.peg.3188 or 0000000.0.peg.767

10. iron (III) transport via ABC system (FE3abc), EC 3.6.3.30
   ATP [cytosol] + Fe3+ [extracellular] + H2O [cytosol] -> ADP [cytosol] + Fe3+ [cytosol] + H+ [cytosol] + phosphate [cytosol]

11. Ferrichrome transport via ABC module (FECRMabc)
   ATP [cytosol] + Ferrichrome [extracellular] + H2O [cytosol] -> ADP [cytosol] + Ferrichrome [cytosol] + H+ [cytosol] + phosphate [cytosol]
   Genes: 0000000.0.peg.333 and 0000000.0.peg.335

12. D-fructose transport via PEP:Pyr PTS (FRUpts)
   D-Fructose [extracellular] + Phosphoenolpyruvate [cytosol] -> D-Fructose 1-phosphate [cytosol] + pyruvate [cytosol]
   Genes: (0000000.0.peg.1482 and 0000000.0.peg.1483) or (0000000.0.peg.1482 and 0000000.0.peg.1483) or (0000000.0.peg.1482 and 0000000.0.peg.1483)

13. fumarate reversible transport via symport (FUMt2r)
   Fumarate [extracellular] + H+ [extracellular] <-> Fumarate [cytosol] + H+ [cytosol]
   Genes: 0000000.0.peg.863 or 0000000.0.peg.872

14. D-galactose transport via ABC system (GALabc), EC 3.6.3.17
   ATP [cytosol] + D-Galactose [extracellular] + H2O [cytosol] -> ADP [cytosol] + D-Galactose [cytosol] + H+ [cytosol] + phosphate [cytosol]

15. D-glucose transport via ABC system (GLCabc), EC 3.6.3.17
   ATP [cytosol] + D-glucose [extracellular] + H2O [cytosol] -> ADP [cytosol] + D-glucose [cytosol] + H+ [cytosol] + phosphate [cytosol]
   Genes: (0000000.0.peg.2390 and 0000000.0.peg.2391 and 0000000.0.peg.3139 and 0000000.0.peg.3330 and 0000000.0.peg.3335) or 0000000.0.peg.2637 or (0000000.0.peg.3136 and 0000000.0.peg.3138 and 0000000.0.peg.3139)

16. D-glucose transport via PEP:Pyr PTS (GLCpts)
   D-glucose [extracellular] + Phosphoenolpyruvate [cytosol] -> D-Glucose 6-phosphate [cytosol] + pyruvate [cytosol]
   Genes: 0000000.0.peg.1750 or (0000000.0.peg.1750 and 0000000.0.peg.2456 and 0000000.0.peg.293 and 0000000.0.peg.294 and 0000000.0.peg.3067) or (0000000.0.peg.1750 and 0000000.0.peg.2456 and 0000000.0.peg.293 and 0000000.0.peg.3067) or (0000000.0.peg.1750 and 0000000.0.peg.2456 and 0000000.0.peg.3067) or (0000000.0.peg.1750 and 0000000.0.peg.2456 and 0000000.0.peg.3067) or (0000000.0.peg.1750 and 0000000.0.peg.293 and 0000000.0.peg.294) or (0000000.0.peg.1750 and 0000000.0.peg.293 and 0000000.0.peg.294 and 0000000.0.peg.3067) or (0000000.0.peg.1750 and 0000000.0.peg.293 and 0000000.0.peg.3067) or (0000000.0.peg.1750 and 0000000.0.peg.293 and 0000000.0.peg.3067) or (0000000.0.peg.1750 and 0000000.0.peg.3067) or (0000000.0.peg.1750 and 0000000.0.peg.3067) or (0000000.0.peg.1750 and 0000000.0.peg.3067)

17. L-glutamate transport via proton symport, reversible (GLUt2r)
   L-glutamate(1-) [extracellular] + H+ [extracellular] <-> L-glutamate(1-) [cytosol] + H+ [cytosol]
   Genes: 0000000.0.peg.1872

18. Glycine betaine transport via ABC system (GLYBabc)
   ATP [cytosol] + glycine betaine [extracellular] + H2O [cytosol] -> ADP [cytosol] + glycine betaine [cytosol] + H+ [cytosol] + phosphate [cytosol]
   Genes: 0000000.0.peg.796

19. sn-Glycerol 3-phosphate transport via ABC system (GLYC3Pabc), EC 3.6.3.20
   ATP [cytosol] + Glycerol 3-phosphate [extracellular] + H2O [cytosol] -> ADP [cytosol] + Glycerol 3-phosphate [cytosol] + H+ [cytosol] + phosphate [cytosol]
   Genes: 0000000.0.peg.3327

20. Gly-Cys ABC transporter (GLYCYSabc)
   ATP [cytosol] + Gly-Cys [extracellular] + H2O [cytosol] -> ADP [cytosol] + Gly-Cys [cytosol] + H+ [cytosol] + phosphate [cytosol]
   Genes: (0000000.0.peg.2875 and 0000000.0.peg.2876 and 0000000.0.peg.2877) or (0000000.0.peg.3006 and 0000000.0.peg.3007 and 0000000.0.peg.3008 and 0000000.0.peg.3010)

21. Glycyl-L-tyrosine transport via ABC system (GLYTYRabc)
   ATP [cytosol] + Glycyl-L-tyrosine [extracellular] + H2O [cytosol] -> ADP [cytosol] + Glycyl-L-tyrosine [cytosol] + H+ [cytosol] + phosphate [cytosol]
   Genes: (0000000.0.peg.2875 and 0000000.0.peg.2876 and 0000000.0.peg.2877) or (0000000.0.peg.3006 and 0000000.0.peg.3007 and 0000000.0.peg.3008 and 0000000.0.peg.3010)

22. L-histidine transport via ABC system (HISabc), EC 3.6.3.21
   ATP [cytosol] + H2O [cytosol] + L-histidine [extracellular] -> ADP [cytosol] + H+ [cytosol] + L-histidine [cytosol] + phosphate [cytosol]
   Genes: 0000000.0.peg.246

23. L-leucine reversible transport via proton symport (LEUt2r)
   H+ [extracellular] + L-leucine [extracellular] <-> H+ [cytosol] + L-leucine [cytosol]

24. maltohexaose transport via ABC system (MALTHXabc)
   ATP [cytosol] + H2O [cytosol] + Maltohexaose [extracellular] -> ADP [cytosol] + H+ [cytosol] + Maltohexaose [cytosol] + phosphate [cytosol]
   Genes: 0000000.0.peg.1098 or (0000000.0.peg.1447 and 0000000.0.peg.1448 and 0000000.0.peg.1449) or 0000000.0.peg.2361 or (0000000.0.peg.2991 and 0000000.0.peg.2993) or 0000000.0.peg.3335

25. Maltotriose transport via ABC system (MALTTRabc), EC 3.6.3
   ATP [cytosol] + H2O [cytosol] + maltotriose [extracellular] -> ADP [cytosol] + H+ [cytosol] + maltotriose [cytosol] + phosphate [cytosol]
   Genes: (0000000.0.peg.1098 and 0000000.0.peg.1447 and 0000000.0.peg.1448 and 0000000.0.peg.1449 and 0000000.0.peg.2361 and 0000000.0.peg.3335) or (0000000.0.peg.1449 and 0000000.0.peg.2991 and 0000000.0.peg.2993 and 0000000.0.peg.3335)

26. maltose transport via ABC system (MALTabc), EC 3.6.3.19
   ATP [cytosol] + H2O [cytosol] + Maltose [extracellular] -> ADP [cytosol] + H+ [cytosol] + Maltose [cytosol] + phosphate [cytosol]
   Genes: (0000000.0.peg.1098 and 0000000.0.peg.1449 and 0000000.0.peg.2390 and 0000000.0.peg.2391 and 0000000.0.peg.3139 and 0000000.0.peg.3330 and 0000000.0.peg.3335) or (0000000.0.peg.1447 and 0000000.0.peg.1448 and 0000000.0.peg.1449 and 0000000.0.peg.2361) or (0000000.0.peg.1449 and 0000000.0.peg.2991 and 0000000.0.peg.2993) or 0000000.0.peg.2637 or (0000000.0.peg.3136 and 0000000.0.peg.3138 and 0000000.0.peg.3139) or 0000000.0.peg.3335

27. mannotriose transport via ABC transporter (MANTRabc)
   ATP [cytosol] + H2O [cytosol] + mannotriose (beta-1,4) [extracellular] -> ADP [cytosol] + H+ [cytosol] + mannotriose (beta-1,4) [cytosol] + phosphate [cytosol]

28. D-mannose transport via PEP:Pyr PTS (MANpts)
   D-Mannose [extracellular] + Phosphoenolpyruvate [cytosol] -> D-Mannose 6-phosphate [cytosol] + pyruvate [cytosol]
   Genes: (0000000.0.peg.1335 and 0000000.0.peg.1336 and 0000000.0.peg.1337 and 0000000.0.peg.1338 and 0000000.0.peg.2451 and 0000000.0.peg.2452 and 0000000.0.peg.2453 and 0000000.0.peg.2456 and 0000000.0.peg.293 and 0000000.0.peg.294 and 0000000.0.peg.3067) or (0000000.0.peg.1335 and 0000000.0.peg.1336 and 0000000.0.peg.1337 and 0000000.0.peg.293 and 0000000.0.peg.294) or (0000000.0.peg.1335 and 0000000.0.peg.1336 and 0000000.0.peg.1337 and 0000000.0.peg.293 and 0000000.0.peg.3067) or (0000000.0.peg.1335 and 0000000.0.peg.1336 and 0000000.0.peg.1337 and 0000000.0.peg.3067)

29. D-methionine transport via ABC system (METDabc)
   ATP [cytosol] + H2O [cytosol] + D-Methionine [extracellular] -> ADP [cytosol] + H+ [cytosol] + D-Methionine [cytosol] + phosphate [cytosol]
   Genes: 0000000.0.peg.732 and 0000000.0.peg.733

30. L-methionine S-oxide transport via ABC system (METSOX1abc)
   ATP [cytosol] + H2O [cytosol] + L-Methionine Sulfoxide [extracellular] -> ADP [cytosol] + H+ [cytosol] + L-Methionine Sulfoxide [cytosol] + phosphate [cytosol]
   Genes: 0000000.0.peg.732 and 0000000.0.peg.733

31. L-methionine R-oxide transport via ABC system (METSOX2abc)
   ATP [cytosol] + H2O [cytosol] + L-methionine-R-sulfoxide [extracellular] -> ADP [cytosol] + H+ [cytosol] + L-methionine-R-sulfoxide [cytosol] + phosphate [cytosol]
   Genes: 0000000.0.peg.732 and 0000000.0.peg.733

32. L-methionine transport via ABC system (METabc)
   ATP [cytosol] + H2O [cytosol] + L-methionine [extracellular] -> ADP [cytosol] + H+ [cytosol] + L-methionine [cytosol] + phosphate [cytosol]
   Genes: 0000000.0.peg.732 and 0000000.0.peg.733

33. manganese transport in via proton symport (MNt2)
   H+ [extracellular] + Mn2+ [extracellular] -> H+ [cytosol] + Mn2+ [cytosol]
   Genes: 0000000.0.peg.794

34. L-phenylalanine reversible transport via proton symport (PHEt2r)
   H+ [extracellular] + L-phenylalanine [extracellular] <-> H+ [cytosol] + L-phenylalanine [cytosol]

35. phosphate transport via ABC system (PIabc), EC 3.6.3.27
   ATP [cytosol] + H2O [cytosol] + phosphate [extracellular] -> ADP [cytosol] + H+ [cytosol] + 2 phosphate [cytosol]
   Genes: 0000000.0.peg.951 and 0000000.0.peg.952 and 0000000.0.peg.953 and 0000000.0.peg.954

36. L-proline transport via ABC system (PROabc)
   ATP [cytosol] + H2O [cytosol] + L-proline [extracellular] -> ADP [cytosol] + H+ [cytosol] + phosphate [cytosol] + L-proline [cytosol]
   Genes: 0000000.0.peg.796

37. Putrescine-ABC transport (PTRCabc), EC 3.6.3.31
   ATP [cytosol] + H2O [cytosol] + Putrescine [extracellular] -> ADP [cytosol] + H+ [cytosol] + phosphate [cytosol] + Putrescine [cytosol]
   Genes: 0000000.0.peg.503 and 0000000.0.peg.504 and 0000000.0.peg.505

38. D-ribose transport via ABC system (RIBabc), EC 3.6.3.17
   ATP [cytosol] + H2O [cytosol] + D-ribose [extracellular] -> ADP [cytosol] + H+ [cytosol] + phosphate [cytosol] + D-ribose [cytosol]
   Genes: (0000000.0.peg.1531 and 0000000.0.peg.1532 and 0000000.0.peg.1533 and 0000000.0.peg.1534) or (0000000.0.peg.1531 and 0000000.0.peg.1532 and 0000000.0.peg.1533 and 0000000.0.peg.1534 and 0000000.0.peg.898 and 0000000.0.peg.925)

39. salicin transport via PEP:Pyr PTS (SALCpts)
   Phosphoenolpyruvate [cytosol] + Salicin [extracellular] -> pyruvate [cytosol] + Salicin 6-phosphate [cytosol]
   Genes: 0000000.0.peg.2135 or 0000000.0.peg.2135 or 0000000.0.peg.2135 or 0000000.0.peg.2251 or 0000000.0.peg.2251 or 0000000.0.peg.2251 or 0000000.0.peg.2279 or 0000000.0.peg.2279 or 0000000.0.peg.2279 or (0000000.0.peg.2367 and 0000000.0.peg.2368) or 0000000.0.peg.2648 or 0000000.0.peg.2648 or 0000000.0.peg.2648 or 0000000.0.peg.719 or 0000000.0.peg.719 or 0000000.0.peg.719 or 0000000.0.peg.919 or 0000000.0.peg.919 or 0000000.0.peg.919

40. L-serine reversible transport via proton symport (SERt2r)
   H+ [extracellular] + L-serine [extracellular] <-> H+ [cytosol] + L-serine [cytosol]

41. sulfate transport in via proton symport (SO4t2)
   H+ [extracellular] + sulfate [extracellular] <-> H+ [cytosol] + sulfate [cytosol]

42. spermidine transport via ABC system (SPMDabc), EC 3.6.3.31
   ATP [cytosol] + H2O [cytosol] + Spermidine [extracellular] -> ADP [cytosol] + H+ [cytosol] + phosphate [cytosol] + Spermidine [cytosol]
   Genes: 0000000.0.peg.503 and 0000000.0.peg.504 and 0000000.0.peg.505

43. sucrose transport via PEP:Pyr PTS (SUCpts), EC 2.7.1.69
   Phosphoenolpyruvate [cytosol] + Sucrose [extracellular] -> pyruvate [cytosol] + Sucrose 6-phosphate [cytosol]
   Genes: (0000000.0.peg.1874 and 0000000.0.peg.1875) or (0000000.0.peg.1874 and 0000000.0.peg.1875) or 0000000.0.peg.705

44. L-threonine reversible transport via proton symport (THRt2r)
   H+ [extracellular] + L-threonine [extracellular] <-> H+ [cytosol] + L-threonine [cytosol]

45. L-tyrosine reversible transport via proton symport (TYRt2r)
   H+ [extracellular] + L-tyrosine [extracellular] <-> H+ [cytosol] + L-tyrosine [cytosol]

46. uracil transport in via proton symport (URAt2)
   H+ [extracellular] + uracil [extracellular] -> H+ [cytosol] + uracil [cytosol]
   Genes: 0000000.0.peg.2083

47. xanthine transport in via proton symport (XANt2)
   H+ [extracellular] + Xanthine [extracellular] -> H+ [cytosol] + Xanthine [cytosol]
   Genes: 0000000.0.peg.1877 or 0000000.0.peg.2857 or 0000000.0.peg.439

48. zinc transport via ABC system (ZNabc), EC 3.6.3.5
   ATP [cytosol] + H2O [cytosol] + Zinc [extracellular] -> ADP [cytosol] + H+ [cytosol] + phosphate [cytosol] + Zinc [cytosol]
   Genes: 0000000.0.peg.2943 and 0000000.0.peg.2944 and 0000000.0.peg.2945

49. Copper transport via ABC system (Cuabc), EC 3.6.3.4
   ATP [cytosol] + Cu2+ [extracellular] + H2O [cytosol] -> ADP [cytosol] + Cu2+ [cytosol] + H+ [cytosol] + phosphate [cytosol]
   Genes: 0000000.0.peg.3174 or 0000000.0.peg.3185 or 0000000.0.peg.780 or (0000000.0.peg.842 and 0000000.0.peg.844)

50. Copper export via ATPase (Cut1), EC 3.6.3, 3.6.3.4
   ATP [cytosol] + Cu2+ [cytosol] + H2O [cytosol] -> ADP [cytosol] + Cu2+ [extracellular] + H+ [cytosol] + phosphate [cytosol]
   Genes: 0000000.0.peg.3174 or 0000000.0.peg.3185 or 0000000.0.peg.780 or (0000000.0.peg.842 and 0000000.0.peg.844)

51. magnesium transport via ABC system (MG2abc), EC 3.6.3.2
   ATP [cytosol] + H2O [cytosol] + magnesium [extracellular] -> ADP [cytosol] + H+ [cytosol] + magnesium [cytosol] + phosphate [cytosol]

52. magnesium transport in/out via permease (no H+) (MGt5)
   magnesium [cytosol] <-> magnesium [extracellular]
   Genes: 0000000.0.peg.1869 or 0000000.0.peg.2517 or 0000000.0.peg.3203

53. nitrite transport in via proton symport, reversible (NO2t2r)
   H+ [extracellular] + Nitrite [extracellular] <-> H+ [cytosol] + Nitrite [cytosol]
   Genes: 0000000.0.peg.317

54. nitrate transport in via nitrite antiport (NO3t7)
   Nitrite [cytosol] + Nitrate [extracellular] -> Nitrite [extracellular] + Nitrate [cytosol]

Genes: 0000000.0.peg.2456, 0000000.0.peg.2649, 0000000.0.peg.293, 0000000.0.peg.294, 0000000.0.peg.3067, 0000000.0.peg.2135, 0000000.0.peg.2251, 0000000.0.peg.2279, 0000000.0.peg.2367, 0000000.0.peg.2368, 0000000.0.peg.2648, 0000000.0.peg.719, 0000000.0.peg.919, 0000000.0.peg.2390, 0000000.0.peg.2391, 0000000.0.peg.3139, 0000000.0.peg.3330, 0000000.0.peg.3335, 0000000.0.peg.2637, 0000000.0.peg.3136, 0000000.0.peg.3138, 0000000.0.peg.3174, 0000000.0.peg.3185, 0000000.0.peg.780, 0000000.0.peg.842, 0000000.0.peg.844, 0000000.0.peg.1869, 0000000.0.peg.1045, 0000000.0.peg.3188, 0000000.0.peg.767, 0000000.0.peg.333, 0000000.0.peg.335, 0000000.0.peg.1482, 0000000.0.peg.1483, 0000000.0.peg.863, 0000000.0.peg.872, 0000000.0.peg.1750, 0000000.0.peg.1872, 0000000.0.peg.796, 0000000.0.peg.3327, 0000000.0.peg.2875, 0000000.0.peg.2876, 0000000.0.peg.2877, 0000000.0.peg.3006, 0000000.0.peg.3007, 0000000.0.peg.3008, 0000000.0.peg.3010, 0000000.0.peg.246, 0000000.0.peg.1098, 0000000.0.peg.1447, 0000000.0.peg.1448, 0000000.0.peg.1449, 0000000.0.peg.2361, 0000000.0.peg.2991, 0000000.0.peg.2993, 0000000.0.peg.1335, 0000000.0.peg.1336, 0000000.0.peg.1337, 0000000.0.peg.1338, 0000000.0.peg.2451, 0000000.0.peg.2452, 0000000.0.peg.2453, 0000000.0.peg.732, 0000000.0.peg.733, 0000000.0.peg.2517, 0000000.0.peg.3203, 0000000.0.peg.794, 0000000.0.peg.317, 0000000.0.peg.951, 0000000.0.peg.952, 0000000.0.peg.953, 0000000.0.peg.954, 0000000.0.peg.503, 0000000.0.peg.504, 0000000.0.peg.505, 0000000.0.peg.1531, 0000000.0.peg.1532, 0000000.0.peg.1533, 0000000.0.peg.1534, 0000000.0.peg.898, 0000000.0.peg.925, 0000000.0.peg.1874, 0000000.0.peg.1875, 0000000.0.peg.705, 0000000.0.peg.2083, 0000000.0.peg.1877, 0000000.0.peg.2857, 0000000.0.peg.439, 0000000.0.peg.2943, 0000000.0.peg.2944, 0000000.0.peg.2945